One subsystem of 2702.108 (emmamglass/Gardnerella_Pangenome), a genome-scale metabolic model of Gardnerella vaginalis: 11 reactions and 11 genes.
The model file names no subsystems; reactions are grouped by the subsystem or pathway that their identifiers have in BiGG, VMH, KEGG or MetaCyc, so a group may be only a fragment of its pathway.
Gene identifiers with a prefix, such as gva:HMPREF0424_0898, appear to be sequence matches in KEGG and can belong to other species.

reaction | equation | compartment | EC | gene rule | PMID
L-O-Phosphoserine phosphohydrolase | phosphoserine + H2O => Phosphate + L-Serine | cytosol | 3.1.3.3 | gva:HMPREF0424_0898 | -
5,10-Methylenetetrahydrofolate:glycine hydroxymethyltransferase | L-Serine + Tetrahydrofolate <=> H2O + Glycine + 5-10-Methylenetetrahydrofolate | cytosol | 2.1.2.1 | emt:CPZ25_004365 | -
Tryptophan Synthase | L-Serine + Indoleglycerol phosphate <=> H2O + L-Tryptophan + Glyceraldehyde3-phosphate | cytosol | 4.2.1.20 | gva:HMPREF0424_1349 | -
L-Serine Ammonia-Lyase | L-Serine => NH3 + Pyruvate | cytosol | 4.2.1.13, 4.3.1.17, 4.3.1.19 | gva:HMPREF0424_0569 | -
L-Serine Hydro-Lyase (Adding Homocysteine; L-Cystathionine-Forming) | L-Serine + Homocysteine <=> H2O + (2R)-2-azaniumyl-4-{[(2R)-2-azaniumyl-2-carboxylatoethyl]sulfanyl}butanoate | cytosol | 4.2.1.22 | - | -
ATP:L-homoserine O-phosphotransferase | L-Homoserine + ATP => O-Phospho-L-homoserine + ADP + H+ | cytosol | 2.7.1.39 | gva:HMPREF0424_1230 | -
O-Phospho-L-homoserine phospho-lyase (adding water) | H2O + O-Phospho-L-homoserine => Phosphate + L-Threonine | cytosol | 4.2.3.1, 4.2.99.2 | gva:HMPREF0424_1019 | -
Homoserine Dehydrogenase | NAD + L-Homoserine <=> L-Aspartate4-semialdehyde + NADH + H+ | cytosol | 1.1.1.3 | gva:HMPREF0424_1231 | -
Homoserine Dehydrogenase | NADP + L-Homoserine <=> NADPH + H+ + L-Aspartate4-semialdehyde | cytosol | 1.1.1.3 | gva:HMPREF0424_1231 | -
Aspartate-Semialdehyde Dehydrogenase | NADPH + H+ + 4-Phospho-L-aspartate <=> NADP + Phosphate + L-Aspartate4-semialdehyde | cytosol | 1.2.1.11 | gva:HMPREF0424_0130 or kci:CKCE_0405 | -
Aspartate Kinase | ATP + L-Aspartate <=> 4-Phospho-L-aspartate + ADP | cytosol | 2.7.2.4 | blo:BL0493 or gvg:HMPREF0421_20042 | -

Genes: gva:HMPREF0424_0898, emt:CPZ25_004365, gva:HMPREF0424_1349, gva:HMPREF0424_1230, gva:HMPREF0424_1231, blo:BL0493, gvg:HMPREF0421_20042, gva:HMPREF0424_0130, kci:CKCE_0405, gva:HMPREF0424_0569, gva:HMPREF0424_1019

Subsystem: Glycine, serine and threonine metabolism